Paracoccus_MinimalMedia_sMMO (Riemer1818/cattlelyst_models_2021): Transport
Organism: Paracoccus denitrificans
90 reactions and 125 genes.
The model file names no subsystems; reactions are grouped by the subsystem or pathway that their identifiers have in BiGG, VMH, KEGG or MetaCyc, so a group may be only a fragment of its pathway.

- H+ [extracellular_0] + Fumarate [extracellular_0] <-> H+ [cytosol_0] + Fumarate [cytosol_0]. Transport of dicarboxylates extracellular (EC 2.A.56.-.-), encoded by fig|266.10.peg.681 or fig|266.10.peg.3954 or fig|266.10.peg.155 or fig|266.10.peg.394 or fig|266.10.peg.991 or fig|266.10.peg.1683 or fig|266.10.peg.4487 or fig|266.10.peg.4661 or fig|266.10.peg.4699 or fig|266.10.peg.456.
- Urea [extracellular_0] <-> Urea [cytosol_0]. Urea transport via facilitate diffusion, encoded by fig|266.10.peg.4592 or fig|266.10.peg.3046.
- 2 H+ [cytosol_0] + H2 [cytosol_0] + Ubiquinone-8 [cytosol_0] -> 2 H+ [extracellular_0] + Ubiquinol-8 [cytosol_0]. hydrogenase (ubiquinone-8: 2 protons) (EC 1.18.99.1), encoded by unknown gene and fig|266.10.peg.2086 and unknown genes.
- Succinate [extracellular_0] + H+ [extracellular_0] <-> Succinate [cytosol_0] + H+ [cytosol_0]. Transport of succinate extracellular (EC 2.A.56.-.-), encoded by fig|266.10.peg.4487 or fig|266.10.peg.4661 or fig|266.10.peg.4699 or fig|266.10.peg.456 or fig|266.10.peg.3954 or fig|266.10.peg.155 or fig|266.10.peg.681 or fig|266.10.peg.1683 or fig|266.10.peg.991 or fig|266.10.peg.394.
- H2O [cytosol_0] + ATP [cytosol_0] + L-methionine R-oxide [extracellular_0] -> ADP [cytosol_0] + Phosphate [cytosol_0] + H+ [cytosol_0] + L-methionine R-oxide [cytosol_0]. L-methionine R-oxide transport via ABC system, encoded by unknown gene and fig|266.10.peg.2231 and fig|266.10.peg.2232.
- H2O [cytosol_0] + ATP [cytosol_0] + Pb [cytosol_0] -> ADP [cytosol_0] + Phosphate [cytosol_0] + H+ [cytosol_0] + Pb [extracellular_0]. Lead (Pb+2) ABC transporter, encoded by fig|266.10.peg.1221 or fig|266.10.peg.5124 or fig|266.10.peg.2936 or fig|266.10.peg.4314 or fig|266.10.peg.4316.
- PPi [cytosol_0] + H+ [cytosol_0] -> PPi [extracellular_0] + H+ [extracellular_0]. phosphate ABC transporter permease protein, encoded by fig|266.10.peg.4180 or fig|266.10.peg.4213.
- Phosphoenolpyruvate [cytosol_0] + Salicin [extracellular_0] <-> Pyruvate [cytosol_0] + Salicin-6P [cytosol_0]. salicin transport via PEP:Pyr PTS, encoded by unknown genes and fig|266.10.peg.820.
- Phosphoenolpyruvate [cytosol_0] + GLUM [extracellular_0] <-> Pyruvate [cytosol_0] + D-Glucosamine phosphate [cytosol_0]. D-glucosamine transport via PEP:Pyr PTS, encoded by fig|266.10.peg.820 and unknown gene.
- Phosphoenolpyruvate [cytosol_0] + D-Fructose [extracellular_0] <-> Pyruvate [cytosol_0] + D-fructose-1-phosphate [cytosol_0]. D-fructose transport via PEP:Pyr PTS, encoded by fig|266.10.peg.820 and unknown genes.
- Phosphoenolpyruvate [cytosol_0] + D-Mannitol [extracellular_0] <-> Pyruvate [cytosol_0] + D-mannitol-1-phosphate [cytosol_0]. mannitol transport via PEP:Pyr PTS, encoded by unknown genes and fig|266.10.peg.820 and unknown gene.
- Phosphoenolpyruvate [cytosol_0] + Maltose [extracellular_0] <-> Pyruvate [cytosol_0] + maltose-6-phosphate [cytosol_0]. maltose transport via PEP:Pyr PTS, encoded by unknown genes and fig|266.10.peg.820 and unknown gene.
- Phosphoenolpyruvate [cytosol_0] + Sucrose [extracellular_0] <-> Pyruvate [cytosol_0] + 6-Phosphosucrose [cytosol_0]. sucrose transport via PEP:Pyr PTS, encoded by unknown gene and fig|266.10.peg.820 and unknown genes.
- Phosphoenolpyruvate [cytosol_0] + Dulcose [extracellular_0] <-> Pyruvate [cytosol_0] + Galactitol 1-phosphate [cytosol_0]. Galactitol transport via PEP:Pyr PTS, encoded by unknown genes and fig|266.10.peg.820 and unknown genes.
- Phosphoenolpyruvate [cytosol_0] + N-Acetyl-D-glucosamine [extracellular_0] <-> Pyruvate [cytosol_0] + N-Acetyl-D-glucosamine 6-phosphate [cytosol_0]. N-Acetyl-D-glucosamine transport via PEP:Pyr PTS, encoded by unknown genes and fig|266.10.peg.820.
- Phosphoenolpyruvate [cytosol_0] + Ursin [extracellular_0] <-> Pyruvate [cytosol_0] + Arbutin-6P [cytosol_0]. arbutin transport via PEP:Pyr PTS, encoded by unknown genes and fig|266.10.peg.820 and unknown gene.
- Phosphoenolpyruvate [cytosol_0] + Sorbitol [extracellular_0] <-> Pyruvate [cytosol_0] + Sorbitol 6-phosphate [cytosol_0]. D-sorbitol transport via PEP:Pyr PTS, encoded by unknown genes and fig|266.10.peg.820.
- Phosphoenolpyruvate [cytosol_0] + D-Mannose [extracellular_0] <-> Pyruvate [cytosol_0] + D-mannose-6-phosphate [cytosol_0]. D-mannose transport via PEP:Pyr PTS, encoded by unknown genes and fig|266.10.peg.820.
- D-Glucose [extracellular_0] + Phosphoenolpyruvate [cytosol_0] <-> Pyruvate [cytosol_0] + D-glucose-6-phosphate [cytosol_0]. D glucose transport via PEP Pyr PTS, encoded by fig|266.10.peg.820 and unknown genes.
- Phosphoenolpyruvate [cytosol_0] + TRHL [extracellular_0] <-> Pyruvate [cytosol_0] + Trehalose 6-phosphate [cytosol_0]. trehalose transport via PEP:Pyr PTS, encoded by unknown genes and fig|266.10.peg.820 and unknown gene.
- H2O [cytosol_0] + ATP [cytosol_0] + Cd2+ [cytosol_0] -> ADP [cytosol_0] + Phosphate [cytosol_0] + H+ [cytosol_0] + Cd2+ [extracellular_0]. Cadmium translocating P type ATPase (EC 3.6.3.3, 3.6.3.46, 3.A.3.-.-), encoded by fig|266.10.peg.1221 or fig|266.10.peg.2936 or fig|266.10.peg.5124 or fig|266.10.peg.4314 or fig|266.10.peg.4316.
- H2O [cytosol_0] + ATP [cytosol_0] + Glycerol-3-phosphate [extracellular_0] -> ADP [cytosol_0] + Phosphate [cytosol_0] + H+ [cytosol_0] + Glycerol-3-phosphate [cytosol_0]. ATP phosphohydrolase glycerol 3 phosphate importing (EC 3.6.3.20, 7.6.2.j), encoded by fig|266.10.peg.925 or fig|266.10.peg.924 or fig|266.10.peg.923.
- H2O [cytosol_0] -> H2O [extracellular_0]. H2Ot5, encoded by unknown gene.
- NADH [cytosol_0] + NADP [cytosol_0] + 2 H+ [extracellular_0] <-> NAD [cytosol_0] + NADPH [cytosol_0] + 2 H+ [cytosol_0]. NAD(P) transhydrogenase (EC 1.6.1.1), encoded by unknown gene and fig|266.10.peg.2131.
- NH3 [extracellular_0] <-> NH3 [cytosol_0]. Ammonia transport via diffusion, encoded by fig|266.10.peg.2692.
- H2O [cytosol_0] + ATP [cytosol_0] + L-Methionine [extracellular_0] -> ADP [cytosol_0] + Phosphate [cytosol_0] + L-Methionine [cytosol_0] + H+ [cytosol_0]. nonpolar amino acid transporting ATPase (EC 3.6.3.22), encoded by fig|266.10.peg.2232 and fig|266.10.peg.2231 and unknown gene.
- 0.5 O2 [cytosol_0] + 2.5 H+ [cytosol_0] + Ubiquinol-8 [cytosol_0] -> H2O [cytosol_0] + 2.5 H+ [extracellular_0] + Ubiquinone-8 [cytosol_0]. cytochrome oxidase bo3 (ubiquinol-8: 2.5 protons), encoded by fig|266.10.peg.639 or fig|266.10.peg.641 or fig|266.10.peg.642 or fig|266.10.peg.640 or (fig|266.10.peg.2086 and fig|266.10.peg.2087) or (unknown gene and (fig|266.10.peg.4109 or fig|266.10.peg.5208) and unknown genes and fig|266.10.peg.5084 and unknown gene).
- H2O [cytosol_0] + ATP [cytosol_0] + Zn2+ [extracellular_0] -> ADP [cytosol_0] + Phosphate [cytosol_0] + Zn2+ [cytosol_0] + H+ [cytosol_0]. zinc transport via ABC system (EC 3.A.1.15.-, 7.2.2.s), encoded by unknown gene and (fig|266.10.peg.974 or fig|266.10.peg.3877) and unknown gene.
- fe3 [extracellular_0] -> fe3 [cytosol_0]. FE3t4, encoded by fig|266.10.peg.4093 and (fig|266.10.peg.4094 or fig|266.10.peg.4092).
- H2O [cytosol_0] + ATP [cytosol_0] + L-Histidine [extracellular_0] -> ADP [cytosol_0] + Phosphate [cytosol_0] + H+ [cytosol_0] + L-Histidine [cytosol_0]. ATP phosphohydrolase polar amino acid importing (EC 3.6.3.21), encoded by fig|266.10.peg.2816 or fig|266.10.peg.2819.
- H2O [cytosol_0] + ATP [cytosol_0] + Spermidine [extracellular_0] -> ADP [cytosol_0] + Phosphate [cytosol_0] + H+ [cytosol_0] + Spermidine [cytosol_0]. spermidine transport via ABC system (EC 3.6.3.31), encoded by unknown genes and (fig|266.10.peg.3984 or fig|266.10.peg.4466) and unknown genes.
- PAN [extracellular_0] + Na+ [extracellular_0] <-> PAN [cytosol_0] + Na+ [cytosol_0]. Pantothenate sodium symporter, encoded by fig|266.10.peg.595.
- H2O [cytosol_0] + ATP [cytosol_0] + Ferrichrome [extracellular_0] -> ADP [cytosol_0] + Phosphate [cytosol_0] + H+ [cytosol_0] + Ferrichrome [cytosol_0]. ferrichrome transport via ABC system, encoded by unknown gene and fig|266.10.peg.330 and fig|266.10.peg.332 and fig|266.10.peg.331.
- H2O [cytosol_0] + ATP [cytosol_0] + D-Methionine [extracellular_0] -> ADP [cytosol_0] + Phosphate [cytosol_0] + H+ [cytosol_0] + D-Methionine [cytosol_0]. D methionine transport via ABC system (EC 7.4.2.j), encoded by fig|266.10.peg.2231 and unknown gene and fig|266.10.peg.2232.
- Formate [cytosol_0] + 3 H+ [cytosol_0] + Ubiquinone-8 [cytosol_0] -> CO2 [cytosol_0] + 2 H+ [extracellular_0] + Ubiquinol-8 [cytosol_0]. formate dehydrogenase (quinone-8: 2 protons) (EC 1.2.2.1), encoded by unknown genes and fig|266.10.peg.2592 and (fig|266.10.peg.2594 or fig|266.10.peg.2593) and unknown genes and fig|266.10.peg.2591.
- L-Alanine [extracellular_0] + H+ [extracellular_0] <-> L-Alanine [cytosol_0] + H+ [cytosol_0]. L-alanine transport in via proton symport, encoded by fig|266.10.peg.4215.
- H2O [cytosol_0] + ATP [cytosol_0] + Putrescine [extracellular_0] -> ADP [cytosol_0] + Phosphate [cytosol_0] + H+ [cytosol_0] + Putrescine [cytosol_0]. putrescine transport via ABC system (EC 3.6.3.31), encoded by unknown genes and (fig|266.10.peg.3984 or fig|266.10.peg.4466) and unknown genes.
- H+ [extracellular_0] + XAN [extracellular_0] <-> H+ [cytosol_0] + XAN [cytosol_0]. Xanthine ion-coupled transport (EC 2.A.40.-.-), encoded by fig|266.10.peg.4223.
- NADH [cytosol_0] + 4.5 H+ [cytosol_0] + Ubiquinone-8 [cytosol_0] <-> NAD [cytosol_0] + 3.5 H+ [extracellular_0] + Ubiquinol-8 [cytosol_0]. NADH dehydrogenase (ubiquinone-8 & 3.5 protons) (EC 1.6.5.3), encoded by fig|266.10.peg.5008 and fig|266.10.peg.5022 and fig|266.10.peg.5016 and fig|266.10.peg.5007 and fig|266.10.peg.5009 and fig|266.10.peg.5018 and fig|266.10.peg.5011 and fig|266.10.peg.5027 and fig|266.10.peg.5010 and fig|266.10.peg.5029 and fig|266.10.peg.5026 and fig|266.10.peg.5014 and fig|266.10.peg.5028 and (fig|266.10.peg.5025 or fig|266.10.peg.5024).
- H+ [extracellular_0] + Allantoin [extracellular_0] <-> H+ [cytosol_0] + Allantoin [cytosol_0]. allantoin transport in via proton symport, encoded by fig|266.10.peg.4227 or fig|266.10.peg.2184 or fig|266.10.peg.296.
- H2O [cytosol_0] + ATP [cytosol_0] + Amylotriose [extracellular_0] -> ADP [cytosol_0] + Phosphate [cytosol_0] + H+ [cytosol_0] + Amylotriose [cytosol_0]. ATP phosphohydrolase disaccharide importing (EC 3.6.3.18), encoded by unknown genes and (fig|266.10.peg.3595 or fig|266.10.peg.1644) and unknown gene.
- H+ [extracellular_0] + D-Alanine [extracellular_0] <-> H+ [cytosol_0] + D-Alanine [cytosol_0]. D alanine transport via proton symport (EC 2.A.3.1.-), encoded by fig|266.10.peg.4215.
- H+ [extracellular_0] + Cytosine [extracellular_0] <-> H+ [cytosol_0] + Cytosine [cytosol_0]. cytosine transport in via proton symport, encoded by (unknown gene and fig|266.10.peg.3560) or fig|266.10.peg.4227 or fig|266.10.peg.2184 or fig|266.10.peg.296.
- H2O [cytosol_0] + ATP [cytosol_0] + Mg [extracellular_0] -> ADP [cytosol_0] + Phosphate [cytosol_0] + H+ [cytosol_0] + Mg [cytosol_0]. Mg2 plus importing ATPase (EC 3.6.3.2, 7.2.2.m), encoded by unknown gene.
- H+ [extracellular_0] + Thiamin [extracellular_0] <-> H+ [cytosol_0] + Thiamin [cytosol_0]. Thiamine transporter, encoded by fig|266.10.peg.296 or fig|266.10.peg.2184 or fig|266.10.peg.4227.
- H2O [cytosol_0] + ATP [cytosol_0] + Maltose [extracellular_0] -> ADP [cytosol_0] + Phosphate [cytosol_0] + H+ [cytosol_0] + Maltose [cytosol_0]. Maltose-ABC transport (EC 3.6.3.18, 3.6.3.19, 3.A.1.1.-), encoded by fig|266.10.peg.3595 or fig|266.10.peg.1644.
- H+ [extracellular_0] + L-Lactate [extracellular_0] <-> H+ [cytosol_0] + L-Lactate [cytosol_0]. L-lactate reversible transport via proton symport, encoded by fig|266.10.peg.3770.
- Phosphate [cytosol_0] + H+ [cytosol_0] -> Phosphate [extracellular_0] + H+ [extracellular_0]. Inorganic phosphate transporter (EC 2.A.20.-.-), encoded by fig|266.10.peg.4213 or fig|266.10.peg.4180.
- H2O [cytosol_0] + ATP [cytosol_0] + Sulfate [extracellular_0] -> ADP [cytosol_0] + Phosphate [cytosol_0] + Sulfate [cytosol_0] + H+ [cytosol_0]. sulfate transporting ATPase (EC 3.6.3.25), encoded by (fig|266.10.peg.2194 or fig|266.10.peg.1548) and (fig|266.10.peg.1549 or fig|266.10.peg.2193) and (fig|266.10.peg.1756 or fig|266.10.peg.2195 or fig|266.10.peg.1551) and (fig|266.10.peg.2192 or fig|266.10.peg.1550).
- Sulfate [extracellular_0] + H+ [extracellular_0] <-> Sulfate [cytosol_0] + H+ [cytosol_0]. sulfate transport in via proton symport (EC 2.A.53.-.-), encoded by fig|266.10.peg.4533 or fig|266.10.peg.2266 or fig|266.10.peg.5223.
- H2O [cytosol_0] + ATP [cytosol_0] + fe3 [extracellular_0] -> ADP [cytosol_0] + Phosphate [cytosol_0] + H+ [cytosol_0] + fe3 [cytosol_0]. ATP phosphohydrolase ferric ion transporting (EC 3.6.3.30, 7.2.2.e), encoded by unknown gene.
- H2O [cytosol_0] + ATP [cytosol_0] + L-Methionine S-oxide [extracellular_0] -> ADP [cytosol_0] + Phosphate [cytosol_0] + H+ [cytosol_0] + L-Methionine S-oxide [cytosol_0]. L-methionine S-oxide transport via ABC system, encoded by fig|266.10.peg.2231 and unknown gene and fig|266.10.peg.2232.
- Cl- [cytosol_0] <-> Cl- [extracellular_0]. chlorideion transport out via diffusion, encoded by fig|266.10.peg.5224.
- H2O [cytosol_0] + ATP [cytosol_0] + Hg2+ [cytosol_0] -> ADP [cytosol_0] + Phosphate [cytosol_0] + H+ [cytosol_0] + Hg2+ [extracellular_0]. Mercury (Hg+2) ABC transporter, encoded by fig|266.10.peg.4314 or fig|266.10.peg.2936 or fig|266.10.peg.5124 or fig|266.10.peg.4316 or fig|266.10.peg.1221.
- H2O [cytosol_0] + ATP [cytosol_0] + Fe(III)dicitrate [extracellular_0] -> ADP [cytosol_0] + Phosphate [cytosol_0] + H+ [cytosol_0] + Fe(III)dicitrate [cytosol_0]. Fe(III)dicitrate-ABC transport (EC 3.6.3.34, 7.2.2.r), encoded by unknown gene and (fig|266.10.peg.2312 or fig|266.10.peg.5218 or fig|266.10.peg.5197).
- Phosphate [extracellular_0] + 3 Na+ [extracellular_0] <-> Phosphate [cytosol_0] + 3 Na+ [cytosol_0]. phosphate transport inout via three Na plus symporter (EC 2.A.58.-.-), encoded by fig|266.10.peg.769.
- 0.5 O2 [cytosol_0] + 2 H+ [cytosol_0] + Menaquinol 8 [cytosol_0] -> H2O [cytosol_0] + 2 H+ [extracellular_0] + Menaquinone 8 [cytosol_0]. cytochrome oxidase bd (menaquinol-8: 2 protons), encoded by fig|266.10.peg.639 or fig|266.10.peg.2086 or fig|266.10.peg.5084 or fig|266.10.peg.641 or fig|266.10.peg.2087 or fig|266.10.peg.4109 or fig|266.10.peg.5208 or fig|266.10.peg.642 or fig|266.10.peg.640.
- H+ [extracellular_0] + HYXN [extracellular_0] <-> H+ [cytosol_0] + HYXN [cytosol_0]. Hypoxanthine ion-coupled transport, encoded by fig|266.10.peg.3832.
- 0.5 O2 [cytosol_0] + 6 H+ [cytosol_0] + 2 Cytochrome c2+ [cytosol_0] <-> H2O [cytosol_0] + 4 H+ [extracellular_0] + 2 Cytochrome c3+ [cytosol_0]. cytochrome-c oxidase (H+/e- = 2) (EC 1.9.3.1), encoded by unknown gene and fig|266.10.peg.2218 and fig|266.10.peg.2222 and (fig|266.10.peg.1409 or fig|266.10.peg.5215).
- H2O [cytosol_0] + ATP [cytosol_0] + H2S2O3 [extracellular_0] -> ADP [cytosol_0] + Phosphate [cytosol_0] + H+ [cytosol_0] + H2S2O3 [cytosol_0]. thiosulfate transport via ABC system (EC 3.6.3.25, 7.3.2.d), encoded by fig|266.10.peg.2192 or fig|266.10.peg.1550 or fig|266.10.peg.1756 or fig|266.10.peg.2195 or fig|266.10.peg.1551.
- H2O [cytosol_0] + ATP [cytosol_0] + Maltohexaose [extracellular_0] -> ADP [cytosol_0] + Phosphate [cytosol_0] + H+ [cytosol_0] + Maltohexaose [cytosol_0]. maltohexaose transport via ABC system, encoded by fig|266.10.peg.1644 or fig|266.10.peg.3595.
- H2O [cytosol_0] + ATP [cytosol_0] + BIOT [extracellular_0] -> ADP [cytosol_0] + Phosphate [cytosol_0] + H+ [cytosol_0] + BIOT [cytosol_0]. Biotin ABC transporter, encoded by fig|266.10.peg.3403 or fig|266.10.peg.1808.
- H2O [cytosol_0] + ATP [cytosol_0] + Mn2+ [extracellular_0] -> ADP [cytosol_0] + Phosphate [cytosol_0] + Mn2+ [cytosol_0] + H+ [cytosol_0]. ABC type manganese permease complex (EC 3.6.3.35, 3.A.1.15.-, 7.2.2.c), encoded by fig|266.10.peg.3111 and fig|266.10.peg.3109 and fig|266.10.peg.3108 and fig|266.10.peg.3110.
- O2 [extracellular_0] <-> O2 [cytosol_0]. O2 transport via diffusion, encoded by unknown gene.
- H+ [extracellular_0] + Choline [extracellular_0] <-> H+ [cytosol_0] + Choline [cytosol_0]. choline transport via proton symport, encoded by fig|266.10.peg.5226.
- H+ [extracellular_0] + Uracil [extracellular_0] <-> H+ [cytosol_0] + Uracil [cytosol_0]. Uracil permease (EC 2.A.40.-.-), encoded by fig|266.10.peg.296 or fig|266.10.peg.2184 or fig|266.10.peg.4227.
- H2O [cytosol_0] + ATP [cytosol_0] + L-Glutamine [extracellular_0] -> ADP [cytosol_0] + Phosphate [cytosol_0] + L-Glutamine [cytosol_0] + H+ [cytosol_0]. ATP phosphohydrolase polar amino acid importing (EC 3.6.3.21, 7.4.2.1), encoded by fig|266.10.peg.1622 or fig|266.10.peg.4855 or fig|266.10.peg.3296.
- K+ [extracellular_0] <-> K+ [cytosol_0]. Potassium uptake (EC 1.A.1.-.-), encoded by fig|266.10.peg.1932.
- L-Lysine [cytosol_0] + H+ [extracellular_0] <-> L-Lysine [extracellular_0] + H+ [cytosol_0]. L lysine transport out via proton antiport reversible, encoded by fig|266.10.peg.1524 or fig|266.10.peg.1811 or fig|266.10.peg.1778 or fig|266.10.peg.2569 or fig|266.10.peg.3212.
- CO2 [extracellular_0] <-> CO2 [cytosol_0]. CO2 transporter via diffusion, encoded by unknown gene.
- H+ [extracellular_0] + L-Phenylalanine [extracellular_0] -> H+ [cytosol_0] + L-Phenylalanine [cytosol_0]. PHEt6 (EC 2.A.3.1.-), encoded by unknown gene.
- Menaquinone 7 [extracellular_0] -> Menaquinone 7 [cytosol_0]. Menaquinone transport, encoded by unknown gene.
- L-Tyrosine [extracellular_0] + H+ [extracellular_0] -> H+ [cytosol_0] + L-Tyrosine [cytosol_0]. TYRt6 (EC 2.A.3.1.-), encoded by unknown gene.
- H+ [cytosol_0] + Ca2+ [extracellular_0] -> H+ [extracellular_0] + Ca2+ [cytosol_0]. calcium transport in/out via proton antiporter (EC 2.A.19.-.-), encoded by unknown gene.
- 4-Hydroxybenzoate [extracellular_0] + H+ [extracellular_0] -> H+ [cytosol_0] + 4-Hydroxybenzoate [cytosol_0]. 4-Hydroxybenzoate transport via proton symport, encoded by unknown gene.
- H+ [extracellular_0] + ocdca [extracellular_0] -> H+ [cytosol_0] + ocdca [cytosol_0]. Octadecanoate transport via proton symport, encoded by unknown gene.
- Co2+ [extracellular_0] -> Co2+ [cytosol_0]. cobalt transport in/out via permease (no H+), encoded by unknown gene.
- Nitrite [extracellular_0] <-> Nitrite [cytosol_0]. nitrite transport via diffusion (extracellular to periplasm), no gene assigned.
- 7 H+ [cytosol_0] + Nitrite [cytosol_0] + 0.5 O2 [cytosol_0] + 4 Cytochrome-C-red [cytosol_0] -> 3 H2O [cytosol_0] + 0.5 N2 [cytosol_0] + 2 H+ [extracellular_0] + 4 Cytochrome-C-ox [cytosol_0]. cytochrome-c oxidase, no gene assigned.
- N2 [cytosol_0] <-> N2 [extracellular_0]. Nitrogen exchange, diffusion, no gene assigned.
- Nitrate [extracellular_0] <-> Nitrate [cytosol_0]. nitrate transport via diffusion (extracellular to periplasm), no gene assigned.
- 2 H+ [cytosol_0] + Nitrate [cytosol_0] + Menaquinol 8 [cytosol_0] -> H2O [cytosol_0] + 2 H+ [extracellular_0] + Nitrite [cytosol_0] + Menaquinone 8 [cytosol_0]. Nitrate reductase (Menaquinol-8), encoded by fig|266.10.peg.3608 or (fig|266.10.peg.3449 and fig|266.10.peg.3451 and fig|266.10.peg.3450 and fig|266.10.peg.3452). Closed in the default model.
- 2 H+ [cytosol_0] + Nitrate [cytosol_0] + Ubiquinol-8 [cytosol_0] -> H2O [cytosol_0] + 2 H+ [extracellular_0] + Nitrite [cytosol_0] + Ubiquinone-8 [cytosol_0]. Nitrate reductase (Ubiquinol-8) (EC 1.7.99.4), encoded by (fig|266.10.peg.3449 and fig|266.10.peg.3451 and fig|266.10.peg.3450 and fig|266.10.peg.3452) or (fig|266.10.peg.4798 and fig|266.10.peg.4781 and fig|266.10.peg.4797 and fig|266.10.peg.4782).
- CO [extracellular_0] <-> CO [cytosol_0]. CO transporter via diffusion, no gene assigned.
- Methanol [cytosol_0] <-> Methanol [extracellular_0]. Methanol diffusion, no gene assigned.
- Formaldehyde [cytosol_0] <-> Formaldehyde [extracellular_0]. formaldehyde transport via diffusion (extracellular to periplasm), no gene assigned.
- H+ [cytosol_0] + Hydroxylamine [cytosol_0] <-> H+ [extracellular_0] + Hydroxylamine [extracellular_0]. Hydroxylamine transport in via proton symport, no gene assigned.
- Methane [extracellular_0] <-> Methane [cytosol_0]. Methane,NADH:oxygen oxidoreductase (hydroxylating) (sMMO), no gene assigned.
- H2O [cytosol_0] + ATP [cytosol_0] + Cu2+ [extracellular_0] -> ADP [cytosol_0] + Phosphate [cytosol_0] + Cu2+ [cytosol_0] + H+ [cytosol_0]. Copper transport via ABC system, encoded by fig|266.10.peg.1221 or fig|266.10.peg.4316 or fig|266.10.peg.1506 or fig|266.10.peg.5124 or fig|266.10.peg.2936 or fig|266.10.peg.4314.
- H2O [cytosol_0] + ATP [cytosol_0] + Cu2+ [cytosol_0] -> ADP [cytosol_0] + Phosphate [cytosol_0] + Cu2+ [extracellular_0] + H+ [cytosol_0]. Copper transporting ATPase (EC 3.6.3.-, 3.6.3.4, 3.A.3.-.-), encoded by fig|266.10.peg.1221 or fig|266.10.peg.2936 or fig|266.10.peg.5124 or fig|266.10.peg.4314 or fig|266.10.peg.4316 or fig|266.10.peg.1506.

Genes: fig|266.10.peg.681, fig|266.10.peg.3954, fig|266.10.peg.155, fig|266.10.peg.394, fig|266.10.peg.991, fig|266.10.peg.1683, fig|266.10.peg.4487, fig|266.10.peg.4661, fig|266.10.peg.4699, fig|266.10.peg.456, fig|266.10.peg.4592, fig|266.10.peg.3046, fig|266.10.peg.2086, fig|266.10.peg.2231, fig|266.10.peg.2232, fig|266.10.peg.1221, fig|266.10.peg.5124, fig|266.10.peg.2936, fig|266.10.peg.4314, fig|266.10.peg.4316, fig|266.10.peg.4180, fig|266.10.peg.4213, fig|266.10.peg.820, fig|266.10.peg.925, fig|266.10.peg.924, fig|266.10.peg.923, fig|266.10.peg.1506, fig|266.10.peg.2131, fig|266.10.peg.2692, fig|266.10.peg.639, fig|266.10.peg.641, fig|266.10.peg.642, fig|266.10.peg.640, fig|266.10.peg.2087, fig|266.10.peg.4109, fig|266.10.peg.5208, fig|266.10.peg.5084, fig|266.10.peg.974, fig|266.10.peg.3877, fig|266.10.peg.4093, fig|266.10.peg.4094, fig|266.10.peg.4092, fig|266.10.peg.2816, fig|266.10.peg.2819, fig|266.10.peg.3984, fig|266.10.peg.4466, fig|266.10.peg.595, fig|266.10.peg.330, fig|266.10.peg.332, fig|266.10.peg.331, fig|266.10.peg.2592, fig|266.10.peg.2594, fig|266.10.peg.2593, fig|266.10.peg.2591, fig|266.10.peg.4215, fig|266.10.peg.4223, fig|266.10.peg.5008, fig|266.10.peg.5022, fig|266.10.peg.5016, fig|266.10.peg.5007, fig|266.10.peg.5009, fig|266.10.peg.5018, fig|266.10.peg.5011, fig|266.10.peg.5027, fig|266.10.peg.5010, fig|266.10.peg.5029, fig|266.10.peg.5026, fig|266.10.peg.5014, fig|266.10.peg.5028, fig|266.10.peg.5025, fig|266.10.peg.5024, fig|266.10.peg.4227, fig|266.10.peg.2184, fig|266.10.peg.296, fig|266.10.peg.3595, fig|266.10.peg.1644, fig|266.10.peg.3560, fig|266.10.peg.3770, fig|266.10.peg.2194, fig|266.10.peg.1548, fig|266.10.peg.1549, fig|266.10.peg.2193, fig|266.10.peg.1756, fig|266.10.peg.2195, fig|266.10.peg.1551, fig|266.10.peg.2192, fig|266.10.peg.1550, fig|266.10.peg.3608, fig|266.10.peg.3449, fig|266.10.peg.3451, fig|266.10.peg.3450, fig|266.10.peg.3452, fig|266.10.peg.4798, fig|266.10.peg.4781, fig|266.10.peg.4797, fig|266.10.peg.4782, fig|266.10.peg.5224, fig|266.10.peg.2312, fig|266.10.peg.5218, fig|266.10.peg.5197, fig|266.10.peg.769, fig|266.10.peg.3832, fig|266.10.peg.4533, fig|266.10.peg.2266, fig|266.10.peg.5223, fig|266.10.peg.2218, fig|266.10.peg.2222, fig|266.10.peg.1409, fig|266.10.peg.5215, fig|266.10.peg.3403, fig|266.10.peg.1808, fig|266.10.peg.3111, fig|266.10.peg.3109, fig|266.10.peg.3108, fig|266.10.peg.3110, fig|266.10.peg.5226, fig|266.10.peg.1622, fig|266.10.peg.4855, fig|266.10.peg.3296, fig|266.10.peg.1932, fig|266.10.peg.1524, fig|266.10.peg.1811, fig|266.10.peg.1778, fig|266.10.peg.2569, fig|266.10.peg.3212